2014_06_26_model (marichards/methanococcus): Purine metabolism
Organism: an organism or community that the file does not name
31 reactions and 24 genes.
The model file names no subsystems; reactions are grouped by the subsystem or pathway that their identifiers have in BiGG, VMH, KEGG or MetaCyc, so a group may be only a fragment of its pathway.

- Reduced thioredoxin + ATP -> Oxidized thioredoxin + H2O + dATP in the cytosol. Ribonucleotide reductase: ATP (EC 1.17.4.2), encoded by mmp0227.
- ATP + dADP <-> ADP + dATP in the cytosol. ATP:nucleoside-diphosphate phosphatransferase (EC 2.7.4.6), encoded by mmp0283.
- ATP + Inosine <-> ADP + IMP in the cytosol. ATP:inosine 5'-phosphotransferase (EC 2.7.1.73), encoded by mmp0418.
- H2O + IMP <-> FAICAR in the cytosol. IMP 1,2-hydrolase (decyclizing) (EC 2.1.2.3, 3.5.4.10), encoded by mmp1373 or mmp1310.
- H2O + NAD + IMP <-> H + NADH + XMP in the cytosol. IMP:NAD+ oxidoreductase (EC 1.1.1.205), encoded by mmp0133.
- H2O + ATP + L-Glutamine + XMP -> H + PPi + L-Glutamate + AMP + GMP in the cytosol. Xanthosine-5'-phosphate:L-glutamine amido-ligase (AMP-forming) (EC 6.3.5.2), encoded by mmp894 and mmp1445.
- ATP + Guanosine <-> ADP + GMP in the cytosol. ATP:inosine 5'-phosphotransferase (EC 2.7.1.73), encoded by mmp0418.
- L-Aspartate + GTP + IMP -> 2 H + Phosphate + Adenylosuccinate + GDP in the cytosol. IMP:L-aspartate ligase (GDP-forming) (EC 6.3.4.4), encoded by mmp1432.
- Adenylosuccinate <-> Fumarate + AMP in the cytosol. N6-(1,2-Dicarboxyethyl)AMP AMP-lyase (EC 4.3.2.2), encoded by mmp0971.
- SAICAR <-> Fumarate + AICAR in the cytosol. 1-(5'-Phosphoribosyl)-5-amino-4-(N-succinocarboxamide)-imidazole (EC 4.3.2.2), encoded by mmp0971.
- AICAR + 10-Formyltetrahydrofolate -> FAICAR + Tetrahydrofolate in the cytosol. 10-Formyltetrahydrofolate:5'-phosphoribosyl-5-amino-4- (EC 2.1.2.3), no gene assigned.
- H + N-Formyl-GAR + Tetrahydrofolate -> GAR + 10-Formyltetrahydrofolate in the cytosol. 10-Formyltetrahydrofolate:5'-phosphoribosylglycinamide (EC 2.1.2.2), encoded by mmp0178 or mmp0179.
- 5'-Phosphoribosyl-4-carboxy-5-aminoimidazole + ATP + L-Aspartate -> 2 H + Phosphate + ADP + SAICAR in the cytosol. 1-(5-Phosphoribosyl)-5-amino-4-carboxyimidazole:L-aspartate ligase (EC 6.3.2.6), encoded by mmp0540.
- H2O + ATP + L-Glutamine + N-Formyl-GAR -> H + Phosphate + ADP + 5'-Phosphoribosylformylglycinamidine + L-Glutamate in the cytosol. 5'-Phosphoribosylformylglycinamide:L-glutamine amido-ligase (EC 6.3.5.3), encoded by mmp0178 and (mmp0179 or mmp0882) and mmp0179.
- ATP + 5'-Phosphoribosylformylglycinamidine <-> H + Phosphate + ADP + AIR in the cytosol. 2-(Formamido)-N1-(5-phosphoribosyl)acetamidine cyclo-ligase (EC 6.3.3.1), encoded by mmp1254 or mmp0882.
- H2O + ADPribose -> ribose-5-phosphate + AMP in the cytosol. ADPribose ribophosphohydrolase (EC 3.6.1.-, 3.6.1.13, 3.6.1.21), encoded by mmp0339.
- ribose-5-phosphate + HYXN -> H2O + IMP in the cytosol. 5'-Inosinate phosphoribohydrolase (EC 3.2.2.12), no gene assigned.
- ATP + IDP <-> ADP + ITP in the cytosol. ATP:nucleoside-diphosphate phosphatransferase (EC 2.7.4.6), encoded by mmp0283.
- Reduced thioredoxin + GTP -> Oxidized thioredoxin + H2O + dGTP in the cytosol. Ribonucleotide reductase: GTP (EC 1.17.4.2), encoded by mmp0227.
- ATP + dGDP <-> ADP + dGTP in the cytosol. ATP:nucleoside-diphosphate phosphatransferase (EC 2.7.4.6), encoded by mmp0283.
- H2O + L-Glutamine + PRPP -> PPi + L-Glutamate + 5-Phosphoribosylamine in the cytosol. 5-Phosphoribosylamine:pyrophosphate phosphoribosyltransferase (EC 2.4.2.14), encoded by mmp1146.
- ATP + Glycine + 5-Phosphoribosylamine -> H + Phosphate + ADP + GAR in the cytosol. 5-Phospho-D-ribosylamine:glycine ligase (ADP-forming) (EC 6.3.4.13), encoded by mmp0392.
- H + 5'-Phosphoribosyl-4-carboxy-5-aminoimidazole -> CO2 + AIR in the cytosol. 1-(5-Phospho-D-ribosyl)-5-amino-4-imidazolecarboxylate carboxy-lyase (EC 4.1.1.21), encoded by mmp0282.
- Adenine + PRPP -> PPi + AMP in the cytosol. AMP:pyrophosphate phosphoribosyltransferase (EC 2.4.2.7, 2.4.2.8), encoded by mmp0660 or mmp0145.
- ATP -> PPi + cAMP in the cytosol. ATP pyrophosphate-lyase (cyclizing) (EC 4.6.1.1), encoded by mmp1064 or mmp1120.
- ATP + GDP <-> ADP + GTP in the cytosol. ATP:nucleoside-diphosphate phosphatransferase (EC 2.7.4.6), encoded by mmp0283.
- H2O + ATP -> H + Phosphate + ADP in the cytosol. ATP phosphohydrolase (protein-secreting) (EC 3.6.1.15, 3.6.1.3, 3.6.1.5), no gene assigned.
- H + 5-Hydroxy-2-oxo-4-ureido-2_5-dihydro-1H-imidazole-5-carboxylate -> CO2 + R-Allantoin in the cytosol. rxn04457, no gene assigned.
- H + 5-Hydroxy-2-oxo-4-ureido-2_5-dihydro-1H-imidazole-5-carboxylate -> CO2 + Allantoin in the cytosol. rxn04456 (EC 4.1.1.-), no gene assigned.
- H + ATP + Sulfate -> PPi + APS in the cytosol. ATP:sulfate adenylyltransferase (EC 2.7.7.4), encoded by mmp0941.
- ATP + Adenosine -> ADP + AMP in the cytosol. ATP:adenosine 5'-phosphotransferase (EC 2.7.1.20, 2.7.1.74), encoded by mmp0418.